One subsystem of Path2Models BMID000000140694, a genome-scale metabolic model of Gemmatimonas aurantiaca (strain T-27 / DSM 14586 / JCM 11422 / NBRC 100505): 12 reactions and 12 genes.
The model assigns no subsystems; reactions are grouped by the KEGG pathway of their KEGG reaction, so a group may be only a fragment of its pathway. Arrows are two-way because the pipeline did not curate directions.

1. S-adenosylmethioninamine:spermidine 3-aminopropyltransferase, EC 2.5.1.16, 2.5.1.22
   H(+) + 5'-S-methyl-5'-thioadenosine + spermine(4+) ⇌ spermidine(3+) + S-adenosylmethioninaminium  (intracellular)
   Genes: GAU_3057 or MetaCyc_GI3W_3110_MONOMER

2. Propanoyl-CoA:(acceptor) 2,3-oxidoreductase, EC 1.3.8.7, 1.3.99.3
   H(+) + propionyl-CoA(4-) + FAD ⇌ H(+) + FADH2 + acryloyl-CoA(4-)  (intracellular)
   Genes: GAU_3272

3. 3-Hydroxypropionyl-CoA hydro-lyase, EC 4.2.1.116, 4.2.1.17
   H2O + acryloyl-CoA(4-) ⇌ 3-hydroxypropanoyl-CoA(4-)  (intracellular)
   Genes: GAU_2856 or MetaCyc_GI3W_824_MONOMER

4. R03158, EC 3.1.2.4
   H(+) + CoA + 3-hydroxypropanoate ⇌ 3-hydroxypropanoyl-CoA(4-) + H2O  (intracellular)

5. (R)-Pantoate:beta-alanine ligase (AMP-forming), EC 6.3.2.1
   H(+) + diphosphate(3-) + AMP + (R)-pantothenate ⇌ beta-alanine zwitterion + ATP + (R)-pantoate  (intracellular)

6. L-Alanine:3-oxopropanoate aminotransferase, EC 2.6.1.18
   3-oxopropanoate + L-alanine zwitterion ⇌ beta-alanine zwitterion + pyruvate  (intracellular)
   Genes: GAU_3545 or MetaCyc_GI3W_3598_MONOMER

7. 3-aminopropanal:NAD+ oxidoreductase, EC 1.2.1.-, 1.2.1.19, 1.2.1.3, 1.2.1.5, 1.2.1.8
   H2O + 3-ammoniopropanal + NAD(+) ⇌ 2 H(+) + NADH(2-) + beta-alanine zwitterion  (intracellular)
   Genes: GAU_1168 or GAU_2061 or GAU_3007 or GAU_3382

8. beta-alanine:2-oxoglutarate aminotransferase, EC 2.6.1.19, 2.6.1.55
   3-oxopropanoate + L-glutamate ⇌ beta-alanine zwitterion + 2-oxoglutarate  (intracellular)
   Genes: GAU_3545

9. 4-aminobutanal:NAD+ 1-oxidoreductase, EC 1.2.1.-, 1.2.1.19, 1.2.1.3
   H2O + 4-ammoniobutanal + NAD(+) ⇌ 2 H(+) + NADH(2-) + 4-aminobutanoate  (intracellular)
   Genes: GAU_1168 or GAU_2061 or GAU_3007 or GAU_3382

10. 3-Oxopropanoate:NAD+ oxidoreductase (decarboxylating, CoA-acetylating), EC 1.2.1.-, 1.2.1.18, 1.2.1.27
   CoA + 3-oxopropanoate + NAD(+) ⇌ NADH(2-) + CO(2) + acetyl-CoA(4-)  (intracellular)
   Genes: GAU_3553

11. 3-Oxopropanoate:NADP+ oxidoreductase (decarboxylating, CoA-acetylating), EC 1.2.1.-, 1.2.1.18
   CO(2) + acetyl-CoA(4-) + NADPH ⇌ CoA + 3-oxopropanoate + NADP(+)  (intracellular)
   Genes: GAU_3553

12. 3-hydroxypropanoate:NAD+ oxidoreductase, EC 1.1.1.59
   H(+) + NADH(2-) + 3-oxopropanoate ⇌ NAD(+) + 3-hydroxypropanoate  (intracellular)

Subsystem: beta-Alanine metabolism